A KEGG organism pathway
Organism: Clostridium botulinum B Eklund 17B (NRP) (Prokaryotes > Bacteria > Clostridia > Clostridium)
Derived from the reference map by orthology, which does not show that the pathway is active here.

[Reactions]
* 3-Hydroxyanthranilate => Cinnavalininate. 2 3-Hydroxyanthranilate + 4 Oxygen <=> Cinnavalininate + 2 Superoxide + 2 Hydrogen peroxide + 2 H+ (R02670, EC 1.11.1.21). Catalysed by catalase-peroxidase: katG (CLL_A1367).
* Indole-3-acetaldehyde => Indole-3-acetate. Indole-3-acetaldehyde + NAD+ + H2O <=> Indole-3-acetate + NADH + H+ (R02678, EC 1.2.1.3). Catalysed by aldehyde dehydrogenase (NAD+): CLL_A1665.
* 3-Hydroxykynurenamine => 4,8-Dihydroxyquinoline. 3-Hydroxykynurenamine + Oxygen <=> 4,8-Dihydroxyquinoline + Ammonia + Hydrogen peroxide (R04907, EC 1.4.3.4). Catalysed by monoamine oxidase: CLL_A2339.
* 2-Oxoadipate => Glutaryl-CoA. 2-Oxoadipate + CoA + NAD+ <=> Glutaryl-CoA + CO2 + NADH + H+ (R01933, EC 1.2.1.-). Catalysed by dihydrolipoyl dehydrogenase: lpdA (CLL_A3389).
* Acetoacetyl-CoA => Acetyl-CoA. 2 Acetyl-CoA <=> CoA + Acetoacetyl-CoA (R00238, EC 2.3.1.9). Catalysed by acetyl-CoA C-acetyltransferase: CLL_A0490.
* 5-Hydroxykynurenamine => 4,6-Dihydroxyquinoline. 5-Hydroxykynurenamine + H2O + Oxygen <=> 4,6-Dihydroxyquinoline + Ammonia + Hydrogen peroxide + H2O (R04908, EC 1.4.3.4). Catalysed by monoamine oxidase: CLL_A2339.
* Serotonin => 5-Hydroxyindoleacetaldehyde. Serotonin + H2O + Oxygen <=> 5-Hydroxyindoleacetaldehyde + Ammonia + Hydrogen peroxide (R02908, EC 1.4.3.4). Catalysed by monoamine oxidase: CLL_A2339.
* 5-Hydroxyindoleacetaldehyde => 5-Hydroxyindoleacetate. 5-Hydroxyindoleacetaldehyde + NAD+ + H2O <=> 5-Hydroxyindoleacetate + H+ + NADH (R04903, EC 1.2.1.3). Catalysed by aldehyde dehydrogenase (NAD+): CLL_A1665.
* Tryptamine => Indole-3-acetaldehyde. Tryptamine + H2O + Oxygen <=> Indole-3-acetaldehyde + Ammonia + Hydrogen peroxide (R02173, EC 1.4.3.4). Catalysed by monoamine oxidase: CLL_A2339.

The pathway described above: Tryptophan metabolism - Clostridium botulinum B Eklund 17B (NRP)
KEGG pathway cbk00380
Class: Metabolism > Amino acid metabolism
